Triacylglycerol metabolism TG(16:0/16:0/18:0) (PW007782)

Organism: Saccharomyces cerevisiae S288C
Source: YMDB

Metabolites:
Coenzyme A; CDP; Palmitic acid; Glycerol 3-phosphate; LPA(16:0/0:0); Cytidine triphosphate; Glycerol; cerotic acid; hydron; water; phosphate; PA(16:0/0:0); PA(16:0/16:1(9Z)); TG(16:0/16:0/18:0); DG(16:0/18:0/0:0); MG(16:0/0:0/0:0); PA(16:0/18:0)